Cardiolipin Biosynthesis CL(a-13:0/i-13:0/i-14:0/a-25:0) (SMP0045725, PW046631)

Organism: Homo sapiens
Category: Disease

Summary
Cardiolipin (CL) is an important component of the inner mitochondrial membrane where it constitutes about 20% of the total lipid composition. It is essential for the optimal function of numerous enzymes that are involved in mitochondrial energy metabolism. (Wikipedia) Cardiolipin biosynthesis occurs mainly in the mitochondria, but there also exists an alternative synthesis route for CDP-diacylglycerol that takes place in the endoplasmic reticulum. This second route may supplement this pathway. All membrane-localized enzymes are coloured dark green in the image. First, dihydroxyacetone phosphate (or glycerone phosphate) from glycolysis is used by the cytosolic enzyme glycerol-3-phosphate dehydrogenase [NAD(+)] to synthesize sn-glycerol 3-phosphate. Second, the mitochondrial outer membrane enzyme glycerol-3-phosphate acyltransferase esterifies an acyl-group to the sn-1 position of sn-glycerol 3-phosphate to form 1-acyl-sn-glycerol 3-phosphate (lysophosphatidic acid or LPA). Third, the enzyme 1-acyl-sn-glycerol-3-phosphate acyltransferase converts LPA into phosphatidic acid (PA or 1,2-diacyl-sn-glycerol 3-phosphate) by esterifying an acyl-group to the sn-2 position of the glycerol backbone. PA is then transferred to the inner mitochondrial membrane to continue cardiolipin synthesis. Fourth, magnesium-dependent phosphatidate cytidylyltransferase catalyzes the conversion of PA into CDP-diacylglycerol. Fifth, CDP-diacylglycerol--glycerol-3-phosphate 3-phosphatidyltransferase synthesizes phosphatidylglycerophosphate (PGP). Sixth, phosphatidylglycerophosphatase and protein-tyrosine phosphatase dephosphorylates PGP to form phosphatidylglycerol (PG). Last, cardiolipin synthase catalyzes the synthesis of cardiolipin by transferring a phosphatidyl group from a second CDP-diacylglycerol to PG. It requires a divalent metal cation cofactor. Newly synthesized cardiolipins undergo remodeling, a process carried out by the enzyme tafazzin. A mutated tafazzin gene disrupts this post-synthetic remodeling and causes Barth syndrome (BTHS), an X-linked human disease (PMID: 16973164). BTHS patients seem to lack acyl specificity and consequently, many potential cardiolipin species can exist (PMID: 16226238).

Proteins
Phosphatidate cytidylyltransferase 2 (CDS2, O95674); Cardiolipin synthase (CRLS1, Q9UJA2); CDP-diacylglycerol--glycerol-3-phosphate 3-phosphatidyltransferase, mitochondrial (PGS1, Q32NB8); Glycerol-3-phosphate acyltransferase 1, mitochondrial (GPAM, Q9HCL2); Glycerol-3-phosphate dehydrogenase [NAD(+)], cytoplasmic (GPD1, P21695); Phosphatidylglycerophosphatase and protein-tyrosine phosphatase 1 (PTPMT1, Q8WUK0); 1-acyl-sn-glycerol-3-phosphate acyltransferase epsilon (AGPAT5, Q9NUQ2)

Metabolites
Anteisotridecanoyl-CoA; CDP-DG(a-13:0/i-13:0); CDP-DG(i-14:0/a-25:0); CL(a-13:0/i-13:0/i-14:0/a-25:0); Coenzyme A; Cytidine monophosphate; Cytidine triphosphate; Dihydroxyacetone phosphate; Glycerol 3-phosphate; Hydrogen Ion; Isotridecanoyl-CoA; LPA(a-13:0/0:0); NAD; NADH; PA(a-13:0/i-13:0); PG(a-13:0/i-13:0); PGP(a-13:0/i-13:0); Phosphate; Pyrophosphate; Water

Steps
1. NADH + Dihydroxyacetone phosphate + Hydrogen Ion => NAD + Glycerol 3-phosphate; catalysed by Glycerol-3-phosphate dehydrogenase [NAD(+)], cytoplasmic (GPD1)
2. Anteisotridecanoyl-CoA + Glycerol 3-phosphate => Coenzyme A + LPA(a-13:0/0:0); catalysed by Glycerol-3-phosphate acyltransferase 1, mitochondrial (GPAM)
3. LPA(a-13:0/0:0) + Isotridecanoyl-CoA => Coenzyme A + PA(a-13:0/i-13:0); catalysed by 1-acyl-sn-glycerol-3-phosphate acyltransferase epsilon (AGPAT5)
4. Cytidine triphosphate + PA(a-13:0/i-13:0) => CDP-DG(a-13:0/i-13:0) + Pyrophosphate; catalysed by Phosphatidate cytidylyltransferase 2 (CDS2); EC 2.7.7.41
5. CDP-DG(a-13:0/i-13:0) + Glycerol 3-phosphate => Cytidine monophosphate + PGP(a-13:0/i-13:0); catalysed by CDP-diacylglycerol--glycerol-3-phosphate 3-phosphatidyltransferase, mitochondrial (PGS1); EC 2.7.8.5
6. PGP(a-13:0/i-13:0) + Water => PG(a-13:0/i-13:0) + Phosphate; catalysed by Phosphatidylglycerophosphatase and protein-tyrosine phosphatase 1 (PTPMT1)
7. CDP-DG(i-14:0/a-25:0) + PG(a-13:0/i-13:0) => Cytidine monophosphate + CL(a-13:0/i-13:0/i-14:0/a-25:0); catalysed by Cardiolipin synthase (CRLS1)

Linked pathways
Glycolysis via Dihydroxyacetone phosphate

References
PMID 16678169, PMID 21173190, PMID 22409430, PMID 18238778, PMID 16460752, PMID 24549054, PMID 7772607, PMID 14702039, PMID 17974005